One subsystem of D2R04 (sirno/niche_expansion_data), a genome-scale metabolic model of an organism or community that the file does not name: 130 reactions and 102 genes.
The model file names no subsystems; reactions are grouped by the subsystem or pathway that their identifiers have in BiGG, VMH, KEGG or MetaCyc, so a group may be only a fragment of its pathway.

1. 4-amino-4-deoxychorismate synthase, EC 2.6.1.85
   Chorismate + L-Glutamine → 4-amino-4-deoxychorismate + L-Glutamate  (cytosol)
   Genes: SEED_fig_6666666_289149_peg_2285 or SEED_fig_6666666_289149_peg_3470

2. 4-aminobenzoate synthase, EC 4.1.3.38
   4-amino-4-deoxychorismate → 4-Aminobenzoate + H+ + Pyruvate  (cytosol)
   Genes: SEED_fig_6666666_289149_peg_2285 or SEED_fig_6666666_289149_peg_963

3. Dihydropteroate synthase, EC 2.5.1.15
   4-Aminobenzoate + 6-hydroxymethyl-dihydropterin pyrophosphate → Dihydropteroate + Diphosphate  (cytosol)
   Genes: SEED_fig_6666666_289149_peg_1107

4. Dihydrofolate synthase, EC 6.3.2.17
   ATP + Dihydropteroate + L-Glutamate → ADP + 7,8-Dihydrofolate + H+ + Phosphate  (cytosol)
   Genes: SEED_fig_6666666_289149_peg_2611

5. Dihydrofolate reductase, EC 1.5.1.3
   7,8-Dihydrofolate + H+ + NADPH ⇌ NADP+ + 5,6,7,8-Tetrahydrofolate  (cytosol)
   Genes: SEED_fig_6666666_289149_peg_1179

6. Gamma-glutamylcysteine synthetase, EC 6.3.2.2
   ATP + L-Cysteine + L-Glutamate → ADP + Gamma-L-Glutamyl-L-cysteine + H+ + Phosphate  (cytosol)

7. Glutathione synthetase, EC 6.3.2.3
   ATP + Gamma-L-Glutamyl-L-cysteine + Glycine → ADP + Reduced glutathione + H+ + Phosphate  (cytosol)
   Genes: SEED_fig_6666666_289149_peg_1452

8. Formaldehyde glutathione ligase (spontaneous), EC 4.4.1.22
   Formaldehyde + Reduced glutathione ⇌ Hydroxymethylglutathione  (cytosol)
   Genes: none (spontaneous)

9. Formaldehyde dehydrogenase, EC 1.1.1, 1.1.1.284
   Hydroxymethylglutathione + NAD+ ⇌ S-Formylglutathione + H+ + NADH  (cytosol)
   Genes: SEED_fig_6666666_289149_peg_2931

10. S-Formylglutathione hydralase, EC 3.1.2.12
   S-Formylglutathione + H2O → Formate + Reduced glutathione + H+  (cytosol)
   Genes: SEED_fig_6666666_289149_peg_33

11. Glutathione oxidoreductase, EC 1.8.1.7
   Oxidized glutathione + H+ + NADPH ⇌ 2 Reduced glutathione + NADP+  (cytosol)
   Genes: SEED_fig_6666666_289149_peg_1138

12. Glutamyl-tRNA synthetase, EC 6.1.1.24
   ATP + L-Glutamate + TRNA (Glu) → AMP + L-Glutamyl-tRNA(Glu) + Diphosphate  (cytosol)
   Genes: SEED_fig_6666666_289149_peg_3069 or SEED_fig_6666666_289149_peg_3485

13. Glutamyl-tRNA reductase, EC 1.2.1.70
   L-Glutamyl-tRNA(Glu) + H+ + NADPH → L-Glutamate 1-semialdehyde + NADP+ + TRNA (Glu)  (cytosol)

14. Glutamate-1-semialdehyde aminotransferase, EC 5.4.3.8
   L-Glutamate 1-semialdehyde ⇌ 5-Amino-4-oxopentanoate  (cytosol)

15. Porphobilinogen synthase, EC 4.2.1.24
   2 5-Amino-4-oxopentanoate → H+ + 2 H2O + Porphobilinogen  (cytosol)
   Genes: SEED_fig_6666666_289149_peg_2142

16. Hydroxymethylbilane synthase, EC 4.3.1.8
   H2O + 4 Porphobilinogen → Hydroxymethylbilane + 4 Ammonium  (cytosol)
   Genes: SEED_fig_6666666_289149_peg_1371

17. Uroporphyrinogen-III synthase, EC 4.2.1.75
   Hydroxymethylbilane → H2O + Uroporphyrinogen III  (cytosol)
   Genes: SEED_fig_6666666_289149_peg_160

18. Uroporphyrinogen methyltransferase, EC 2.1.1.107
   2 S-Adenosyl-L-methionine + Uroporphyrinogen III → 2 S-Adenosyl-L-homocysteine + Dihydrosirohydrochlorin + H+  (cytosol)
   Genes: SEED_fig_6666666_289149_peg_160

19. Sirohydrochlorin dehydrogenase (NAD), EC 1.3.1.76
   Dihydrosirohydrochlorin + NAD+ → H+ + NADH + Sirohydrochlorin  (cytosol)
   Genes: SEED_fig_6666666_289149_peg_160

20. Sirohydrochlorin ferrochelatase, EC 4.99.1.4
   Fe2+ + Sirohydrochlorin → 3 H+ + Siroheme  (cytosol)
   Genes: SEED_fig_6666666_289149_peg_160

21. Uroporphyrinogen decarboxylase (uroporphyrinogen III), EC 4.1.1.37
   4 H+ + Uroporphyrinogen III → 4 CO2 + Coproporphyrinogen III  (cytosol)
   Genes: SEED_fig_6666666_289149_peg_1370

22. Coproporphyrinogen oxidase (O2 required), EC 1.3.3.3
   Coproporphyrinogen III + 2 H+ + O2 → 2 CO2 + 2 H2O + Protoporphyrinogen IX  (cytosol)
   Genes: SEED_fig_6666666_289149_peg_1366 or SEED_fig_6666666_289149_peg_1372 or SEED_fig_6666666_289149_peg_718

23. Protoporphyrinogen oxidase (aerobic), EC 1.3.3.4
   1.5 O2 + Protoporphyrinogen IX → 3 H2O + Protoporphyrin  (cytosol)
   Genes: SEED_fig_6666666_289149_peg_205 or SEED_fig_6666666_289149_peg_725

24. Ferrochelatase, EC 4.99.1.1
   Fe2+ + Protoporphyrin → 2 H+ + Protoheme  (cytosol)
   Genes: SEED_fig_6666666_289149_peg_696

25. Heme O synthase, EC 2.5.1.-
   Farnesyl diphosphate + H2O + Protoheme → Heme O + Diphosphate  (cytosol)
   Genes: SEED_fig_6666666_289149_peg_2297

26. Oxygen Independent coproporphyrinogen-III oxidase, EC 1.3.99.22
   2 S-Adenosyl-L-methionine + Coproporphyrinogen III → 2 CO2 + 2 5'-Deoxyadenosine + 2 L-Methionine + Protoporphyrinogen IX  (cytosol)
   Genes: SEED_fig_6666666_289149_peg_1372 or SEED_fig_6666666_289149_peg_718

27. 5'-deoxyadenosine nuclosidase
   5'-Deoxyadenosine + H2O → 5'-deoxyribose + Adenine  (cytosol)

28. O-Phospho-4-hydroxy-L-threonine:2-oxoglutarate aminotransferase, EC 2.6.1.52
   L-Glutamate + 2-Oxo-3-hydroxy-4-phosphobutanoate ⇌ 2-Oxoglutarate + O-Phospho-4-hydroxy-L-threonine  (cytosol)

29. 4-Hydroxy-L-threonine synthase, EC 4.2.3.1
   H2O + O-Phospho-4-hydroxy-L-threonine → 4-Hydroxy-L-threonine + Phosphate  (cytosol)
   Genes: SEED_fig_6666666_289149_peg_2292

30. 4-Hydroxy-L-threonine kinase, EC 2.7.1
   4-Hydroxy-L-threonine + ATP → ADP + H+ + O-Phospho-4-hydroxy-L-threonine  (cytosol)

31. Pyridoxine 5'-phosphate synthase
   1-deoxy-D-xylulose 5-phosphate + NAD+ + O-Phospho-4-hydroxy-L-threonine → CO2 + H+ + 2 H2O + NADH + Pyridoxine 5'-phosphate + Phosphate  (cytosol)
   Genes: SEED_fig_6666666_289149_peg_200 or SEED_fig_6666666_289149_peg_3391 or (SEED_fig_6666666_289149_peg_200 and SEED_fig_6666666_289149_peg_2693)

32. Pyridoxine 5'-phosphate oxidase, EC 1.4.3.5
   O2 + Pyridoxine 5'-phosphate → Hydrogen peroxide + Pyridoxal 5'-phosphate  (cytosol)
   Genes: SEED_fig_6666666_289149_peg_1941

33. D-alanine transaminase
   D-Alanine + Pyridoxal 5'-phosphate → Pyridoxamine 5'-phosphate + Pyruvate  (cytosol)
   Genes: SEED_fig_6666666_289149_peg_1255

34. Hypothetical enyme, EC 3.1.3.74
   H2O + Pyridoxamine 5'-phosphate → Phosphate + Pyridoxamine  (cytosol)
   Genes: SEED_fig_6666666_289149_peg_1627

35. Pyridoxamine 5'-phosphate oxidase, EC 1.4.3.5
   H2O + O2 + Pyridoxamine 5'-phosphate → Hydrogen peroxide + Ammonium + Pyridoxal 5'-phosphate  (cytosol)
   Genes: SEED_fig_6666666_289149_peg_1941

36. Alanine transaminase
   L-Alanine + Pyridoxal 5'-phosphate → Pyridoxamine 5'-phosphate + Pyruvate  (cytosol)
   Genes: SEED_fig_6666666_289149_peg_1255

37. Pyridoxal 5-phosphate phosphatase, EC 3.1.3.74
   H2O + Pyridoxal 5'-phosphate → Phosphate + Pyridoxal  (cytosol)
   Genes: SEED_fig_6666666_289149_peg_1627

38. Pyridoxal kinase, EC 2.7.1.35
   ATP + Pyridoxal → ADP + H+ + Pyridoxal 5'-phosphate  (cytosol)

39. Pyridoxine 5-phosphate phosphatase, EC 3.1.3.74
   H2O + Pyridoxine 5'-phosphate → Phosphate + Pyridoxine  (cytosol)
   Genes: SEED_fig_6666666_289149_peg_1627

40. S-adenosylmethione:2-demthylmenaquinole methyltransferase (menaquinone 8), EC 2.1.1.163
   2-Demethylmenaquinol 8 + S-Adenosyl-L-methionine → S-Adenosyl-L-homocysteine + H+ + Menaquinol 8  (cytosol)
   Genes: SEED_fig_6666666_289149_peg_2939

41. L-aspartate oxidase
   L-Aspartate + Ubiquinone-8 → H+ + Iminoaspartate + Ubiquinol-8  (cytosol)
   Genes: SEED_fig_6666666_289149_peg_3105

42. Quinolinate synthase, EC 2.5.1.72
   Dihydroxyacetone phosphate + Iminoaspartate → 2 H2O + Phosphate + Quinolinate  (cytosol)
   Genes: SEED_fig_6666666_289149_peg_3106

43. Nicotinate-nucleotide diphosphorylase (carboxylating), EC 2.4.2.19
   2 H+ + 5-Phospho-alpha-D-ribose 1-diphosphate + Quinolinate → CO2 + Nicotinate D-ribonucleotide + Diphosphate  (cytosol)
   Genes: SEED_fig_6666666_289149_peg_3104

44. L-aspartate oxidase, EC 1.5.99
   L-Aspartate + Fumarate → H+ + Iminoaspartate + Succinate  (cytosol)
   Genes: SEED_fig_6666666_289149_peg_3105

45. L-aspartate oxidase, EC 1.4.3.16
   L-Aspartate + O2 → H+ + Hydrogen peroxide + Iminoaspartate  (cytosol)
   Genes: SEED_fig_6666666_289149_peg_3105

46. Biotin synthase, EC 2.8.1.6
   Dethiobiotin + 2 Sulfur ⇌ Biotin + Hydrogen sulfide  (cytosol)

47. Cyclic pyranopterin monophosphate synthase, EC 4.1.99.18
   GTP + H2O → Cyclic pyranopterin monophosphate + Diphosphate  (cytosol)
   Genes: SEED_fig_6666666_289149_peg_1082 and SEED_fig_6666666_289149_peg_3481

48. Molybdopterin synthase
   Cyclic pyranopterin monophosphate + Cu2+ + 2 MoaD Protein with thiocarboxylate → 5 H+ + 2 MoaD Protein with carboxylate + Molybdopterin  (cytosol)
   Genes: SEED_fig_6666666_289149_peg_1891 and SEED_fig_6666666_289149_peg_1892

49. Molybdopterin synthase sulfurylase
   ATP + H+ + MoaD Protein with carboxylate → MoaD Protein with bound AMP + Diphosphate  (cytosol)

50. MoaD sulfuration (nadh, assumed)
   IscS with bound sulfur + MoaD Protein with bound AMP + NADH → AMP + IscS sulfur acceptor protein + MoaD Protein with thiocarboxylate + NAD+  (cytosol)
   Genes: SEED_fig_6666666_289149_peg_1982 or (SEED_fig_6666666_289149_peg_1892 and SEED_fig_6666666_289149_peg_2382)

51. ISC Cysteine desulfuration
   L-Cysteine + IscS sulfur acceptor protein → L-Alanine + IscS with bound sulfur  (cytosol)
   Genes: SEED_fig_6666666_289149_peg_1982 or SEED_fig_6666666_289149_peg_2382

52. ISC [2Fe-2S] regeneration
   [2Fe-1S] desulfurated iron-sulfur cluster + IscS with bound sulfur + IscU scaffold protein → 4 H+ + IscS sulfur acceptor protein + IscU with bound [2Fe-2S] cluster  (cytosol)
   Genes: SEED_fig_6666666_289149_peg_1982 or SEED_fig_6666666_289149_peg_2382

53. ISC [2Fe-2S] Synthesis II
   FADH2 + 2 Fe2+ + 2 IscS with bound sulfur + IscU with bound [2Fe-2S] cluster → FAD + 6 H+ + 2 IscS sulfur acceptor protein + IscU with two bound [2Fe-2S] clusters  (cytosol)
   Genes: SEED_fig_6666666_289149_peg_1982 or SEED_fig_6666666_289149_peg_2382

54. ISC [4Fe-4S] Reduction
   FADH2 + 2 H+ + IscU with two bound [2Fe-2S] clusters → FAD + IscU with bound [4Fe-4S] cluster  (cytosol)
   Genes: SEED_fig_6666666_289149_peg_1982

55. ISC [4Fe-4S] Transfer
   4 H+ + IscU with bound [4Fe-4S] cluster → [4Fe-4S] iron-sulfur cluster + IscU scaffold protein  (cytosol)
   Genes: SEED_fig_6666666_289149_peg_1776 or SEED_fig_6666666_289149_peg_1982

56. Lipoate synthase
   [4Fe-4S] iron-sulfur cluster + 2 S-Adenosyl-L-methionine + H+ + NAD+ + Octanoate (protein bound) → [2Fe-2S] iron-sulfur cluster + 2 5'-Deoxyadenosine + 2 Fe2+ + Lipoate (protein bound) + 2 L-Methionine + NADH  (cytosol)
   Genes: SEED_fig_6666666_289149_peg_2038

57. Biotin synthase
   [2Fe-2S] iron-sulfur cluster + S-Adenosyl-L-methionine + Dethiobiotin → [2Fe-1S] desulfurated iron-sulfur cluster + Biotin + 5'-Deoxyadenosine + H+ + L-Methionine  (cytosol)

58. SUF [2Fe-2S] regeneration
   [2Fe-1S] desulfurated iron-sulfur cluster + ATP + H2O + SufBCD scaffold complex + SufSE with bound sulfur → ADP + 5 H+ + Phosphate + SufBCD with bound [2Fe-2S] cluster + SufSE sulfur acceptor complex  (cytosol)
   Genes: (SEED_fig_6666666_289149_peg_1975 and SEED_fig_6666666_289149_peg_1976 and SEED_fig_6666666_289149_peg_913) or (SEED_fig_6666666_289149_peg_1973 and SEED_fig_6666666_289149_peg_1975 and SEED_fig_6666666_289149_peg_1976 and SEED_fig_6666666_289149_peg_913) or (SEED_fig_6666666_289149_peg_1975 and SEED_fig_6666666_289149_peg_1976 and SEED_fig_6666666_289149_peg_1981 and SEED_fig_6666666_289149_peg_913) or (SEED_fig_6666666_289149_peg_1973 and SEED_fig_6666666_289149_peg_1975 and SEED_fig_6666666_289149_peg_1976 and SEED_fig_6666666_289149_peg_1981 and SEED_fig_6666666_289149_peg_913)

59. SUF [2Fe-2S] Synthesis II
   ATP + FADH2 + 2 Fe2+ + H2O + SufBCD with bound [2Fe-2S] cluster + 2 SufSE with bound sulfur → ADP + FAD + 7 H+ + Phosphate + SufBCD with two bound [2Fe-2S] clusters + 2 SufSE sulfur acceptor complex  (cytosol)
   Genes: (SEED_fig_6666666_289149_peg_1975 and SEED_fig_6666666_289149_peg_1976 and SEED_fig_6666666_289149_peg_913) or (SEED_fig_6666666_289149_peg_1973 and SEED_fig_6666666_289149_peg_1975 and SEED_fig_6666666_289149_peg_1976 and SEED_fig_6666666_289149_peg_913) or (SEED_fig_6666666_289149_peg_1975 and SEED_fig_6666666_289149_peg_1976 and SEED_fig_6666666_289149_peg_1981 and SEED_fig_6666666_289149_peg_913) or (SEED_fig_6666666_289149_peg_1973 and SEED_fig_6666666_289149_peg_1975 and SEED_fig_6666666_289149_peg_1976 and SEED_fig_6666666_289149_peg_1981 and SEED_fig_6666666_289149_peg_913)

60. SUF [4Fe-4S] Reduction
   FADH2 + 2 H+ + SufBCD with two bound [2Fe-2S] clusters → FAD + SufBCD with bound [4Fe-4S] cluster  (cytosol)
   Genes: (SEED_fig_6666666_289149_peg_1975 and SEED_fig_6666666_289149_peg_1976) or (SEED_fig_6666666_289149_peg_1975 and SEED_fig_6666666_289149_peg_1976 and SEED_fig_6666666_289149_peg_1981)

61. SUF [4Fe-4S] Transfer
   4 H+ + SufBCD with bound [4Fe-4S] cluster → [4Fe-4S] iron-sulfur cluster + SufBCD scaffold complex  (cytosol)
   Genes: SEED_fig_6666666_289149_peg_1776 and SEED_fig_6666666_289149_peg_1975 and SEED_fig_6666666_289149_peg_1976 and SEED_fig_6666666_289149_peg_1981

62. SUF Cysteine desulfuration
   L-Cysteine + SufSE sulfur acceptor complex → L-Alanine + SufSE with bound sulfur  (cytosol)
   Genes: SEED_fig_6666666_289149_peg_913 or (SEED_fig_6666666_289149_peg_1973 and SEED_fig_6666666_289149_peg_913)

63. SUF [2Fe-2S] Transfer
   4 H+ + SufBCD with bound [2Fe-2S] cluster → [2Fe-2S] iron-sulfur cluster + SufBCD scaffold complex  (cytosol)
   Genes: SEED_fig_6666666_289149_peg_1776 and SEED_fig_6666666_289149_peg_1975 and SEED_fig_6666666_289149_peg_1976 and SEED_fig_6666666_289149_peg_1981

64. ISC [2Fe-2S] Transfer
   4 H+ + IscU with bound [2Fe-2S] cluster → [2Fe-2S] iron-sulfur cluster + IscU scaffold protein  (cytosol)
   Genes: SEED_fig_6666666_289149_peg_1776 or SEED_fig_6666666_289149_peg_1982

65. Molybdopterin adenylyltransferase, EC 2.7.7.75
   ATP + H+ + Molybdopterin → Adenylated molybdopterin + Diphosphate  (cytosol)
   Genes: SEED_fig_6666666_289149_peg_1878

66. Bis-molybdenum cofactor synthase
   Molybdenum cofactor + Adenylated molybdopterin → AMP + Bis-molybdenum cofactor + Cu2+  (cytosol)
   Genes: SEED_fig_6666666_289149_peg_3482

67. Bis-molybdopterin guanine dinucleotide synthase (single GDP)
   Bis-molybdenum cofactor + GTP + H+ → Bis-molybdopterin mono-guanine dinucleotide + Diphosphate  (cytosol)
   Genes: SEED_fig_6666666_289149_peg_3183

68. Bis-molybdopterin guanine dinucleotide synthase
   Bis-molybdopterin mono-guanine dinucleotide + GTP + H+ → Bis-molybdopterin guanine dinucleotide + Diphosphate  (cytosol)
   Genes: SEED_fig_6666666_289149_peg_3183

69. Molybdenum cofactor synthase
   2 H+ + Molybdate + Adenylated molybdopterin → AMP + Cu2+ + H2O + Molybdenum cofactor  (cytosol)
   Genes: SEED_fig_6666666_289149_peg_3482

70. 3,4-Dihydroxy-2-butanone-4-phosphate synthase, EC 4.1.99.12
   D-Ribulose 5-phosphate → 3,4-dihydroxy-2-butanone 4-phosphate + Formate + H+  (cytosol)
   Genes: SEED_fig_6666666_289149_peg_583

71. Riboflavin synthase, EC 2.5.1.78
   4-(1-D-Ribitylamino)-5-aminouracil + 3,4-dihydroxy-2-butanone 4-phosphate → 6,7-Dimethyl-8-(1-D-ribityl)lumazine + 2 H2O + Phosphate  (cytosol)
   Genes: SEED_fig_6666666_289149_peg_148 or (SEED_fig_6666666_289149_peg_148 and SEED_fig_6666666_289149_peg_3653)

72. Riboflavin synthase, EC 2.5.1.9
   2 6,7-Dimethyl-8-(1-D-ribityl)lumazine → 4-(1-D-Ribitylamino)-5-aminouracil + Riboflavin  (cytosol)
   Genes: SEED_fig_6666666_289149_peg_148 or SEED_fig_6666666_289149_peg_3652 or SEED_fig_6666666_289149_peg_3653 or (SEED_fig_6666666_289149_peg_148 and SEED_fig_6666666_289149_peg_3653)

73. Riboflavin kinase, EC 2.7.1.26
   ATP + Riboflavin → ADP + FMN + H+  (cytosol)
   Genes: SEED_fig_6666666_289149_peg_1625 or SEED_fig_6666666_289149_peg_2654 or SEED_fig_6666666_289149_peg_3315

74. FMN adenylyltransferase, EC 2.7.7.2
   ATP + FMN + H+ → FAD + Diphosphate  (cytosol)
   Genes: SEED_fig_6666666_289149_peg_1625 or SEED_fig_6666666_289149_peg_3315

75. FMN reductase, EC 1.5.1.42
   FMN + H+ + NADH → Reduced FMN + NAD+  (cytosol)
   Genes: SEED_fig_6666666_289149_peg_2618

76. 2,3-dihydroxybenzoylserine hydrolase
   2,3-dihydroxybenzoylserine + H2O → 2,3-Dihydroxybenzoate + L-Serine  (cytosol)

77. 2,3-dihydroxybenzoate adenylate synthase, EC 2.7.7.58
   2,3-Dihydroxybenzoate + ATP + H+ → (2,3-Dihydroxybenzoyl)adenylate + Diphosphate  (cytosol)

78. Enterochelin synthase
   3 (2,3-Dihydroxybenzoyl)adenylate + 3 L-seryl-AMP → 6 AMP + Enterochelin + 6 H+  (cytosol)

79. (L-seryl)adenylate synthase
   ATP + H+ + L-Serine ⇌ Diphosphate + L-seryl-AMP  (cytosol)
   Genes: SEED_fig_6666666_289149_peg_1308

80. 1,4-dihydroxy-2-napthoyl-CoA synthase
   H+ + O-Succinylbenzoyl-CoA → 1,4-dihydroxy-2-napthoyl-CoA + H2O  (cytosol)

81. 1,4-dihydroxy-2-napthoyl-CoA thioesterase
   1,4-dihydroxy-2-napthoyl-CoA + H2O → CoA + 1,4-Dihydroxy-2-naphthoate + H+  (cytosol)
   Genes: SEED_fig_6666666_289149_peg_1726

82. 1,4-dihydroxy-2-naphthoate octaprenyltransferase
   1,4-Dihydroxy-2-naphthoate + All-trans-Octaprenyl diphosphate → 2-Demethylmenaquinone 8 + CO2 + H+ + Diphosphate  (cytosol)

83. S-adenosylmethione:2-demethylmenaquinone methyltransferase
   2-Demethylmenaquinone 8 + S-Adenosyl-L-methionine → S-Adenosyl-L-homocysteine + H+ + Menaquinone 8  (cytosol)
   Genes: SEED_fig_6666666_289149_peg_2939

84. L-aspartate oxidase
   L-Aspartate + Menaquinone 8 → H+ + Iminoaspartate + Menaquinol 8  (cytosol)
   Genes: SEED_fig_6666666_289149_peg_3105

85. 1-Deoxy-D-xylulose kinase, EC 2.7.1
   ATP + 1-deoxy-D-xylulose → ADP + 1-deoxy-D-xylulose 5-phosphate + H+  (cytosol)
   Genes: SEED_fig_6666666_289149_peg_2260

86. 1-deoxy-D-xylulose reductoisomerase, EC 1.1.1.267
   1-deoxy-D-xylulose 5-phosphate + H+ + NADPH → 2-C-methyl-D-erythritol 4-phosphate + NADP+  (cytosol)
   Genes: SEED_fig_6666666_289149_peg_119

87. 2-C-methyl-D-erythritol 4-phosphate cytidylyltransferase, EC 2.7.7.60
   2-C-methyl-D-erythritol 4-phosphate + CTP + H+ → 4-(cytidine 5'-diphospho)-2-C-methyl-D-erythritol + Diphosphate  (cytosol)

88. 4-(cytidine 5'-diphospho)-2-C-methyl-D-erythritol kinase, EC 2.7.1.148
   4-(cytidine 5'-diphospho)-2-C-methyl-D-erythritol + ATP → 2-phospho-4-(cytidine 5'-diphospho)-2-C-methyl-D-erythritol + ADP + H+  (cytosol)
   Genes: SEED_fig_6666666_289149_peg_1862

89. 2-C-methyl-D-erythritol 2,4-cyclodiphosphate synthase, EC 4.6.1.12
   2-phospho-4-(cytidine 5'-diphospho)-2-C-methyl-D-erythritol → 2-C-methyl-D-erythritol 2,4-cyclodiphosphate + CMP  (cytosol)
   Genes: SEED_fig_6666666_289149_peg_2029

90. 2C-methyl-D-erythritol 2,4 cyclodiphosphate dehydratase
   2-C-methyl-D-erythritol 2,4-cyclodiphosphate + NADH → 1-hydroxy-2-methyl-2-(E)-butenyl 4-diphosphate + H2O + NAD+  (cytosol)
   Genes: SEED_fig_6666666_289149_peg_1795

91. 1-hydroxy-2-methyl-2-(E)-butenyl 4-diphosphate reductase (dmpp), EC 1.17.1.2
   H+ + 1-hydroxy-2-methyl-2-(E)-butenyl 4-diphosphate + NADH → Dimethylallyl diphosphate + H2O + NAD+  (cytosol)
   Genes: SEED_fig_6666666_289149_peg_2452 or SEED_fig_6666666_289149_peg_2687

92. Dimethylallyltranstransferase, EC 2.5.1.1
   Dimethylallyl diphosphate + Isopentenyl diphosphate → Geranyl diphosphate + Diphosphate  (cytosol)
   Genes: SEED_fig_6666666_289149_peg_1861 or SEED_fig_6666666_289149_peg_637

93. Geranyltranstransferase, EC 2.5.1.10
   Geranyl diphosphate + Isopentenyl diphosphate → Farnesyl diphosphate + Diphosphate  (cytosol)
   Genes: SEED_fig_6666666_289149_peg_1861 or SEED_fig_6666666_289149_peg_637

94. Octaprenyl pyrophosphate synthase, EC 2.5.1.90
   Farnesyl diphosphate + 5 Isopentenyl diphosphate → All-trans-Octaprenyl diphosphate + 5 Diphosphate  (cytosol)
   Genes: SEED_fig_6666666_289149_peg_1861

95. Undecaprenyl diphosphate synthase, EC 2.5.1, 2.5.1.31, 2.5.1.
   Farnesyl diphosphate + 8 Isopentenyl diphosphate → 8 Diphosphate + Undecaprenyl diphosphate  (cytosol)
   Genes: SEED_fig_6666666_289149_peg_121

96. 1-hydroxy-2-methyl-2-(E)-butenyl 4-diphosphate reductase (ipdp), EC 1.17.1.2
   H+ + 1-hydroxy-2-methyl-2-(E)-butenyl 4-diphosphate + NADH → H2O + Isopentenyl diphosphate + NAD+  (cytosol)
   Genes: SEED_fig_6666666_289149_peg_2452 or SEED_fig_6666666_289149_peg_2687

97. 2C-methyl-D-erythritol 2,4 cyclodiphosphate dehydratase
   2-C-methyl-D-erythritol 2,4-cyclodiphosphate + 2 Flavodoxin reduced + H+ → 2 Flavodoxin semi oxidized + 1-hydroxy-2-methyl-2-(E)-butenyl 4-diphosphate + H2O  (cytosol)
   Genes: SEED_fig_6666666_289149_peg_1795

98. Erythrose 4-phosphate dehydrogenase, EC 1.2.1.72
   D-Erythrose 4-phosphate + H2O + NAD+ ⇌ 4-Phospho-D-erythronate + 2 H+ + NADH  (cytosol)
   Genes: SEED_fig_6666666_289149_peg_3511

99. Erythronate 4-phosphate (4per) dehydrogenase, EC 1.1.1.290
   4-Phospho-D-erythronate + NAD+ ⇌ H+ + NADH + 2-Oxo-3-hydroxy-4-phosphobutanoate  (cytosol)
   Genes: SEED_fig_6666666_289149_peg_2542

100. FAD reductase, EC 1.5.1.45
   FAD + H+ + NADH → FADH2 + NAD+  (cytosol)
   Genes: SEED_fig_6666666_289149_peg_482

101. GDP diphosphokinase, EC 2.7.6.5
   ATP + GDP → AMP + H+ + Guanosine 3',5'-bis(diphosphate)  (cytosol)
   Genes: SEED_fig_6666666_289149_peg_2691

102. Guanosine-3',5'-bis(diphosphate) 3'-diphosphatase, EC 3.1.7.2
   H2O + Guanosine 3',5'-bis(diphosphate) → GDP + Diphosphate  (cytosol)
   Genes: SEED_fig_6666666_289149_peg_184 or SEED_fig_6666666_289149_peg_2691

103. GTP cyclohydrolase I, EC 3.5.4.16
   GTP + H2O → 2-Amino-4-hydroxy-6-(erythro-1,2,3-trihydroxypropyl)dihydropteridine triphosphate + Formate + H+  (cytosol)
   Genes: SEED_fig_6666666_289149_peg_1117 or SEED_fig_6666666_289149_peg_2447

104. Dihydroneopterin triphosphate pyrophosphatase, EC 3.6.1.67
   2-Amino-4-hydroxy-6-(erythro-1,2,3-trihydroxypropyl)dihydropteridine triphosphate + H2O → Dihydroneopterin monophosphate + H+ + Diphosphate  (cytosol)
   Genes: SEED_fig_6666666_289149_peg_1382 or SEED_fig_6666666_289149_peg_2539 or SEED_fig_6666666_289149_peg_2560 or SEED_fig_6666666_289149_peg_683

105. Dihydroneopterin monophosphate dephosphorylase, EC 3.6.1.-
   Dihydroneopterin monophosphate + H2O → Dihydroneopterin + Phosphate  (cytosol)
   Genes: SEED_fig_6666666_289149_peg_1382 or SEED_fig_6666666_289149_peg_2539 or SEED_fig_6666666_289149_peg_2560 or SEED_fig_6666666_289149_peg_3450

106. Dihydroneopterin aldolase reversible, EC 4.1.2.25
   Dihydroneopterin ⇌ 6-hydroxymethyl dihydropterin + Glycolaldehyde  (cytosol)
   Genes: SEED_fig_6666666_289149_peg_1713

107. 6-hydroxymethyl-dihydropterin pyrophosphokinase, EC 2.7.6.3
   6-hydroxymethyl dihydropterin + ATP → 6-hydroxymethyl-dihydropterin pyrophosphate + AMP + H+  (cytosol)

108. GTP cyclohydrolase II (25drapp), EC 3.5.4.25
   GTP + 3 H2O → 2,5-Diamino-6-(ribosylamino)-4-(3H)-pyrimidinone 5'-phosphate + Formate + 2 H+ + Diphosphate  (cytosol)
   Genes: SEED_fig_6666666_289149_peg_583

109. Diaminohydroxyphosphoribosylaminopryrimidine deaminase (25drapp), EC 3.5.4.26
   2,5-Diamino-6-(ribosylamino)-4-(3H)-pyrimidinone 5'-phosphate + H+ + H2O → 5-Amino-6-(5'-phosphoribosylamino)uracil + Ammonium  (cytosol)
   Genes: SEED_fig_6666666_289149_peg_3657

110. 5-amino-6-(5-phosphoribosylamino)uracil reductase, EC 1.1.1.193
   5-Amino-6-(5'-phosphoribosylamino)uracil + H+ + NADPH → 5-Amino-6-(5'-phosphoribitylamino)uracil + NADP+  (cytosol)
   Genes: SEED_fig_6666666_289149_peg_148 or SEED_fig_6666666_289149_peg_3657

111. Pyrimidine phosphatase, EC 3.1.3.-
   5-Amino-6-(5'-phosphoribitylamino)uracil + H2O → 4-(1-D-Ribitylamino)-5-aminouracil + Phosphate  (cytosol)
   Genes: SEED_fig_6666666_289149_peg_148

112. GTP diphosphokinase, EC 2.7.6.5
   ATP + GTP → AMP + Guanosine 3'-diphosphate 5'-triphosphate + H+  (cytosol)
   Genes: SEED_fig_6666666_289149_peg_2691

113. Guanosine 3'-diphosphate 5'-triphosphate 3'-diphosphatase, EC 3.1.7.2
   Guanosine 3'-diphosphate 5'-triphosphate + H2O → GTP + Diphosphate  (cytosol)
   Genes: SEED_fig_6666666_289149_peg_184 or SEED_fig_6666666_289149_peg_2691

114. Lipoyl(octanoyl) transferase
   H+ + Octanoyl-ACP (n-C8:0ACP) → Acyl carrier protein + Octanoate (protein bound)  (cytosol)
   Genes: SEED_fig_6666666_289149_peg_3537

115. 3-methyl-2-oxobutanoate hydroxymethyltransferase, EC 2.1.2.11
   3-Methyl-2-oxobutanoate + H2O + 5,10-Methylenetetrahydrofolate → 2-Dehydropantoate + 5,6,7,8-Tetrahydrofolate  (cytosol)
   Genes: SEED_fig_6666666_289149_peg_1435

116. 2-dehydropantoate 2-reductase, EC 1.1.1.169
   2-Dehydropantoate + H+ + NADPH → NADP+ + (R)-Pantoate  (cytosol)
   Genes: SEED_fig_6666666_289149_peg_1102

117. Pantothenate synthase, EC 6.3.2.1
   Beta-Alanine + ATP + (R)-Pantoate → AMP + H+ + (R)-Pantothenate + Diphosphate  (cytosol)
   Genes: SEED_fig_6666666_289149_peg_1434

118. Pantothenate kinase, EC 2.7.1.33
   ATP + (R)-Pantothenate → D-4'-Phosphopantothenate + ADP + H+  (cytosol)
   Genes: SEED_fig_6666666_289149_peg_1051

119. Phosphopantothenate-cysteine ligase, EC 6.3.2.5
   D-4'-Phosphopantothenate + CTP + L-Cysteine → N-((R)-4-Phosphopantothenoyl)-L-cysteine + CMP + H+ + Diphosphate  (cytosol)
   Genes: SEED_fig_6666666_289149_peg_1445

120. Phosphopantothenoylcysteine decarboxylase, EC 4.1.1.36
   N-((R)-4-Phosphopantothenoyl)-L-cysteine + H+ → CO2 + Pantetheine 4'-phosphate  (cytosol)
   Genes: SEED_fig_6666666_289149_peg_1445

121. Pantetheine-phosphate adenylyltransferase, EC 2.7.7.3
   ATP + H+ + Pantetheine 4'-phosphate → Dephospho-CoA + Diphosphate  (cytosol)
   Genes: SEED_fig_6666666_289149_peg_3513

122. Dephospho-CoA kinase, EC 2.7.1.24
   ATP + Dephospho-CoA → ADP + CoA + H+  (cytosol)
   Genes: SEED_fig_6666666_289149_peg_728

123. NAD diphosphatase, EC 3.6.1.9
   H2O + NAD+ → AMP + 2 H+ + NMN  (cytosol)
   Genes: SEED_fig_6666666_289149_peg_105 or SEED_fig_6666666_289149_peg_1352

124. NAD kinase, EC 2.7.1.23
   ATP + NAD+ → ADP + H+ + NADP+  (cytosol)
   Genes: SEED_fig_6666666_289149_peg_1254

125. NAD synthase (nh3), EC 6.3.1.5
   ATP + Deamino-NAD+ + Ammonium → AMP + H+ + NAD+ + Diphosphate  (cytosol)
   Genes: SEED_fig_6666666_289149_peg_2519 or SEED_fig_6666666_289149_peg_3072

126. Nicotinamidase, EC 3.5.1.19
   H2O + Nicotinamide → Nicotinate + Ammonium  (cytosol)
   Genes: SEED_fig_6666666_289149_peg_1326 or SEED_fig_6666666_289149_peg_2528 or SEED_fig_6666666_289149_peg_448

127. Nicotinic acid mononucleotide pyrophosphorylase, EC 6.3.4.21
   ATP + H2O + Nicotinate + 5-Phospho-alpha-D-ribose 1-diphosphate → ADP + Nicotinate D-ribonucleotide + Phosphate + Diphosphate  (cytosol)
   Genes: SEED_fig_6666666_289149_peg_2530

128. Ribosylnicotinamide kinase, EC 2.7.1.22
   ATP + N Ribosylnicotinamide C11H15N2O5 → ADP + H+ + NMN  (cytosol)
   Genes: SEED_fig_6666666_289149_peg_2464

129. Thiamine kinase, EC 2.7.1.89
   ATP + Thiamin → ADP + H+ + Thiamin monophosphate  (cytosol)

130. Thiamine-phosphate kinase, EC 2.7.4.16
   ATP + Thiamin monophosphate → ADP + Thiamine diphosphate  (cytosol)

Genes: SEED_fig_6666666_289149_peg_2292, SEED_fig_6666666_289149_peg_2285, SEED_fig_6666666_289149_peg_963, SEED_fig_6666666_289149_peg_3470, SEED_fig_6666666_289149_peg_1255, SEED_fig_6666666_289149_peg_2939, SEED_fig_6666666_289149_peg_148, SEED_fig_6666666_289149_peg_3657, SEED_fig_6666666_289149_peg_3105, SEED_fig_6666666_289149_peg_3482, SEED_fig_6666666_289149_peg_3183, SEED_fig_6666666_289149_peg_1862, SEED_fig_6666666_289149_peg_1082, SEED_fig_6666666_289149_peg_3481, SEED_fig_6666666_289149_peg_1366, SEED_fig_6666666_289149_peg_1372, SEED_fig_6666666_289149_peg_718, SEED_fig_6666666_289149_peg_583, SEED_fig_6666666_289149_peg_1179, SEED_fig_6666666_289149_peg_2611, SEED_fig_6666666_289149_peg_1726, SEED_fig_6666666_289149_peg_1713, SEED_fig_6666666_289149_peg_1107, SEED_fig_6666666_289149_peg_1861, SEED_fig_6666666_289149_peg_637, SEED_fig_6666666_289149_peg_2452, SEED_fig_6666666_289149_peg_2687, SEED_fig_6666666_289149_peg_1382, SEED_fig_6666666_289149_peg_2539, SEED_fig_6666666_289149_peg_2560, SEED_fig_6666666_289149_peg_3450, SEED_fig_6666666_289149_peg_683, SEED_fig_6666666_289149_peg_728, SEED_fig_6666666_289149_peg_1102, SEED_fig_6666666_289149_peg_119, SEED_fig_6666666_289149_peg_2260, SEED_fig_6666666_289149_peg_3511, SEED_fig_6666666_289149_peg_482, SEED_fig_6666666_289149_peg_2931, SEED_fig_6666666_289149_peg_696, SEED_fig_6666666_289149_peg_1625, SEED_fig_6666666_289149_peg_3315, SEED_fig_6666666_289149_peg_2618, SEED_fig_6666666_289149_peg_2691, SEED_fig_6666666_289149_peg_184, SEED_fig_6666666_289149_peg_3069, SEED_fig_6666666_289149_peg_3485, SEED_fig_6666666_289149_peg_1138, SEED_fig_6666666_289149_peg_1452, SEED_fig_6666666_289149_peg_1117, SEED_fig_6666666_289149_peg_2447, SEED_fig_6666666_289149_peg_2297, SEED_fig_6666666_289149_peg_1371, SEED_fig_6666666_289149_peg_1627, SEED_fig_6666666_289149_peg_1982, SEED_fig_6666666_289149_peg_2382, SEED_fig_6666666_289149_peg_1776, SEED_fig_6666666_289149_peg_3537, SEED_fig_6666666_289149_peg_2038, SEED_fig_6666666_289149_peg_1795, SEED_fig_6666666_289149_peg_2029, SEED_fig_6666666_289149_peg_1892, SEED_fig_6666666_289149_peg_1435, SEED_fig_6666666_289149_peg_1878, SEED_fig_6666666_289149_peg_1891, SEED_fig_6666666_289149_peg_105, SEED_fig_6666666_289149_peg_1352, SEED_fig_6666666_289149_peg_1254, SEED_fig_6666666_289149_peg_2519, SEED_fig_6666666_289149_peg_3072, SEED_fig_6666666_289149_peg_2530, SEED_fig_6666666_289149_peg_1326, SEED_fig_6666666_289149_peg_2528, SEED_fig_6666666_289149_peg_448, SEED_fig_6666666_289149_peg_3104, SEED_fig_6666666_289149_peg_1434, SEED_fig_6666666_289149_peg_1941, SEED_fig_6666666_289149_peg_200, SEED_fig_6666666_289149_peg_3391, SEED_fig_6666666_289149_peg_2693, SEED_fig_6666666_289149_peg_2542, SEED_fig_6666666_289149_peg_1051, SEED_fig_6666666_289149_peg_2142, SEED_fig_6666666_289149_peg_1445, SEED_fig_6666666_289149_peg_205, SEED_fig_6666666_289149_peg_725, SEED_fig_6666666_289149_peg_3513, SEED_fig_6666666_289149_peg_3106, SEED_fig_6666666_289149_peg_2654, SEED_fig_6666666_289149_peg_3653, SEED_fig_6666666_289149_peg_3652, SEED_fig_6666666_289149_peg_2464, SEED_fig_6666666_289149_peg_1975, SEED_fig_6666666_289149_peg_1976, SEED_fig_6666666_289149_peg_913, SEED_fig_6666666_289149_peg_1973, SEED_fig_6666666_289149_peg_1981, SEED_fig_6666666_289149_peg_1308, SEED_fig_6666666_289149_peg_33, SEED_fig_6666666_289149_peg_160, SEED_fig_6666666_289149_peg_121, SEED_fig_6666666_289149_peg_1370

Subsystem: Cofactor and Prosthetic Group Biosynthesis